Pyruvate metabolism in Chlamydia trachomatis L2b/8200/07
Subsystem of Path2Models BMID000000142329, a genome-scale metabolic model of Chlamydia trachomatis L2b/8200/07. It holds 23 reactions and 26 genes.
The model assigns no subsystems; reactions are grouped by the KEGG pathway of their KEGG reaction, so a group may be only a fragment of its pathway. Arrows are two-way because the pipeline did not curate directions.

1. Acetyl-CoA:carbon-dioxide ligase (ADP-forming) (MNXR358_i), EC 6.4.1.2
   H(+) + malonyl-CoA(5-) + ADP + phosphate ⇌ acetyl-CoA(4-) + ATP + bicarbonate  (intracellular)
   Genes: L2B8200_00125 or L2B8200_00126 or L2B8200_00270 or L2B8200_00298

2. acetyl-CoA:enzyme N6-(dihydrolipoyl)lysine S-acetyltransferase (MNXR15075_i), EC 2.3.1.12
   dihydrolipoylprotein + acetyl-CoA(4-) ⇌ CoA + [Dihydrolipoyllysine-residue acetyltransferase] S-acetyldihydrolipoyllysine  (intracellular)
   Genes: L2B8200_00252 or L2B8200_00250 or L2B8200_00251 or L2B8200_00584

3. R03270 (MNXR59470_i), EC 1.2.4.1
   H(+) + [Dihydrolipoyllysine-residue acetyltransferase] S-acetyldihydrolipoyllysine + Thiamine diphosphate ⇌ 2-Hydroxyethyl-ThPP + Enzyme N6-(lipoyl)lysine  (intracellular)
   Genes: L2B8200_00250 or L2B8200_00251 or L2B8200_00252 or L2B8200_00584

4. pyruvate:thiamin diphosphate acetaldehydetransferase (decarboxylating) (MNXR59103_i), EC 1.2.4.1, 2.2.1.6, 4.1.1.1
   H(+) + H(+) + pyruvate + Thiamine diphosphate ⇌ CO(2) + 2-Hydroxyethyl-ThPP  (intracellular)
   Genes: L2B8200_00250 or L2B8200_00251 or L2B8200_00252 or L2B8200_00584 or MetaCyc_GJU4_259_MONOMER or MetaCyc_GJU4_260_MONOMER or MetaCyc_GJU4_261_MONOMER

5. GTP:oxaloacetate carboxy-lyase (adding GTP;phosphoenolpyruvate-forming) (MNXR55831_i), EC 4.1.1.32
   H(+) + oxaloacetate + GTP ⇌ CO(2) + GDP(2-) + phosphoenolpyruvate  (intracellular)
   Genes: L2B8200_00750 or MetaCyc_GJU4_751_MONOMER

6. ITP:oxaloacetate carboxy-lyase (adding ITP; phosphoenolpyruvate-forming) (MNXR57656_i), EC 4.1.1.32, 4.1.1.49
   H(+) + CO(2) + phosphoenolpyruvate + IDP ⇌ ITP(3-) + oxaloacetate  (intracellular)
   Genes: L2B8200_00750

7. (S)-malate:NAD+ oxidoreductase (MNXR3464_i), EC 1.1.1.299, 1.1.1.37, 1.1.1.38
   H(+) + NADH(2-) + oxaloacetate ⇌ NAD(+) + (S)-malate  (intracellular)
   Genes: L2B8200_00389

8. (S)-malate hydro-lyase (fumarate-forming) (MNXR2338_i), EC 4.2.1.2
   H2O + fumarate(2-) ⇌ (S)-malate  (intracellular)
   Genes: L2B8200_00912

9. (S)-malate:NADP+ oxidoreductase (MNXR3468_i), EC 1.1.1.299, 1.1.1.82
   H(+) + oxaloacetate + NADPH ⇌ NADP(+) + (S)-malate  (intracellular)
   Genes: L2B8200_00389 or MetaCyc_GJU4_397_MONOMER

10. (S)-malate:NAD+ oxidoreductase (decarboxylating) (MNXR3470_i), EC 1.1.1.38, 1.1.1.39, 1.1.1.40, 4.1.1.3
   NAD(+) + (S)-malate ⇌ NADH(2-) + CO(2) + pyruvate  (intracellular)
   Genes: MetaCyc_GJU4_397_MONOMER

11. pyruvate:ferredoxin 2-oxidoreductase (CoA-acetylating) (MNXR56605_i), EC 1.2.7.-, 1.2.7.1
   H(+) + CO(2) + reduced ferredoxin + acetyl-CoA(4-) ⇌ CoA + oxidized ferredoxin + pyruvate  (intracellular)
   Genes: L2B8200_00250 or L2B8200_00251 or L2B8200_00252 or L2B8200_00584

12. ATP:pyruvate 2-O-phosphotransferase (MNXR4545_i), EC 2.7.1.40
   pyruvate + ATP ⇌ H(+) + ADP + phosphoenolpyruvate  (intracellular)
   Genes: L2B8200_00342 or L2B8200_00525 or MetaCyc_GJU4_351_MONOMER

13. NTP:pyruvate O2-phosphotransferase (MNXR15015_i), EC 2.7.1.40
   pyruvate + ribonucleoside triphosphate ⇌ ribonucleoside diphosphate + phosphoenolpyruvate  (intracellular)
   Genes: L2B8200_00342

14. ATP:oxaloacetate carboxy-lyase (transphosphorylating;phosphoenolpyruvate-forming) (MNXR4383_i), EC 4.1.1.49
   CO(2) + ADP + phosphoenolpyruvate ⇌ ATP + oxaloacetate  (intracellular)
   Genes: L2B8200_00750 or MetaCyc_GJU4_751_MONOMER

15. phosphate:oxaloacetate carboxy-lyase (adding phosphate;phosphoenolpyruvate-forming) (MNXR4381_i), EC 4.1.1.31
   H(+) + oxaloacetate + phosphate ⇌ CO(2) + H2O + phosphoenolpyruvate  (intracellular)
   Genes: L2B8200_00750

16. (S)-Malate:NADP+ oxidoreductase(oxaloacetate-decarboxylating) (MNXR3471_i), EC 1.1.1.38, 1.1.1.39, 1.1.1.40, 4.1.1.3
   CO(2) + pyruvate + NADPH ⇌ NADP(+) + (S)-malate  (intracellular)
   Genes: MetaCyc_GJU4_397_MONOMER

17. diphosphate:oxaloacetate carboxy-lyase (transphosphorylating;phosphoenolpyruvate-forming) (MNXR6073_i), EC 4.1.1.38
   CO(2) + phosphoenolpyruvate + phosphate ⇌ diphosphate(3-) + oxaloacetate  (intracellular)
   Genes: MetaCyc_GJU4_751_MONOMER

18. ATP:pyruvate,water phosphotransferase (MNXR4414_i), EC 2.7.9.2
   H2O + pyruvate + ATP ⇌ 2 H(+) + AMP + phosphoenolpyruvate + phosphate  (intracellular)
   Genes: L2B8200_00342

19. Acetyl-CoA:formate C-acetyltransferase (MNXR4175_i), EC 1.97.1.4, 2.3.1.54
   CoA + pyruvate ⇌ acetyl-CoA(4-) + formate  (intracellular)
   Genes: L2B8200_00250 or L2B8200_00251 or L2B8200_00252 or L2B8200_00584

20. (R)-Lactate:NAD+ oxidoreductase (MNXR3212_i), EC 1.1.1.28
   H(+) + NADH(2-) + pyruvate ⇌ (R)-lactate + NAD(+)  (intracellular)

21. enzyme N6-(dihydrolipoyl)lysine:NAD+ oxidoreductase (MNXR60456_i), EC 1.8.1.4
   H(+) + NADH(2-) + Enzyme N6-(lipoyl)lysine ⇌ dihydrolipoylprotein + NAD(+)  (intracellular)
   Genes: L2B8200_00584 or L2B8200_00056 or L2B8200_00057 or L2B8200_00414 or L2B8200_00351 or L2B8200_00250 or L2B8200_00251 or L2B8200_00252

22. (S)-Lactate:NAD+ oxidoreductase (MNXR3215_i), EC 1.1.1.27
   H(+) + NADH(2-) + pyruvate ⇌ (S)-lactate + NAD(+)  (intracellular)

23. Succinate:ubiquinone oxidoreductase (MNXR35686_i), EC 1.3.5.1
   succinate(2-) + Ubiquinone ⇌ Ubiquinol + fumarate(2-)  (intracellular)
   Genes: L2B8200_00618 or L2B8200_00619 or L2B8200_00620

Genes: L2B8200_00250, L2B8200_00251, L2B8200_00252, L2B8200_00584, MetaCyc_GJU4_259_MONOMER, MetaCyc_GJU4_260_MONOMER, MetaCyc_GJU4_261_MONOMER, L2B8200_00342, L2B8200_00525, MetaCyc_GJU4_351_MONOMER, L2B8200_00056, L2B8200_00057, L2B8200_00414, L2B8200_00351, L2B8200_00750, MetaCyc_GJU4_751_MONOMER, L2B8200_00912, L2B8200_00389, L2B8200_00125, L2B8200_00126, L2B8200_00270, L2B8200_00298, L2B8200_00618, L2B8200_00619, L2B8200_00620, MetaCyc_GJU4_397_MONOMER